AGORA2 Bacillus cereus BAG3O 1: Isoquinoline alkaloid biosynthesis
Organism: Bacillus cereus BAG3O 1
4 reactions and 4 genes.

reaction | equation | compartment | EC | gene rule | PMID
(R)-reticuline:NADP+ oxidoreductase | 1,2-Dehydroreticulinium + NADPH <=> NADP+ + (R)-Reticuline | cytosol | - | KQ1_RS12335 | -
S-Adenosyl-L-methionine:unsaturated-phospholipid methyltransferase | S-Adenosyl-L-methionine + Phospholipid olefinic fatty acid <=> S-Adenosyl-L-homocysteine + H+ + Phospholipid methylene fatty acid | cytosol | - | KQ1_RS07335 | -
S-Adenosyl-L-methionine: Avermectin B2a aglycone methyltransferase | Avermectin B2a aglycone + S-Adenosyl-L-methionine <=> S-Adenosyl-L-homocysteine + Avermectin A2a aglycone + H+ | cytosol | - | KQ1_RS05855 or WP_016088877.1 | -
S-adenosyl-L-homocysteine:Norgalanthamine N-methyltransferase | S-Adenosyl-L-methionine + Epinorgalanthamine <=> S-Adenosyl-L-homocysteine + Galanthamine + H+ | cytosol | - | KQ1_RS05855 or WP_016088877.1 | -

Genes: KQ1_RS12335, KQ1_RS07335, KQ1_RS05855, WP_016088877.1